Organism: Bos taurus
Category: Metabolite Pathway / Metabolic
Propagated by homology from SMP0015178

Summary:
Phosphatidylethanolamines (PE) are a class of phospholipids that incorporate a phosphoric acid headgroup into a diacylglycerol backbone. They are the second most abundant phospholipid in eukaryotic cell membranes, and contrary to phosphatidylcholine, it is concentrated with phosphatidylserine in the cell membrane's inner leaflet. In the visualization, all enzymes that are dark green in colour are membrane-localized. The first pathway synthesizes phosphatidylethanolamine from ethanolamine via the Kennedy pathway. First, the cytosol-localized enzyme choline/ethanolamine kinase catalyzes the conversion of choline into phosphocholine. Second, choline-phosphate cytidylyltransferase, localized to the endoplasmic reticulum membrane, catalyzes the conversion of phosphocholine to CDP-choline. Last, choline/ethanolaminephosphotransferase catalyzes phosphatidylcholine biosynthesis from CDP-choline. It requires either magnesium or manganese ions as cofactors. Phosphatidylethanolamine is also synthesized from phosphatidylserine at the mitochondrial inner membrane by phosphatidylserine decarboxylase. Phosphatidylserine, itself, is synthesized using a base-exchange reaction with phosphatidylcholine. This reaction is catalyzed by phosphatidylserine synthase which is located in the endoplasmic reticulum membrane.

Reactions and transport:
1. PC(16:1(9Z)/18:1(9Z)) + L-Serine => PS(16:1(9Z)/18:1(9Z)) + Choline; enzyme: Phosphatidylserine synthase 1 (PTDSS1); EC 2.7.8.-
2. Transport: PS(16:1(9Z)/18:1(9Z)) [Endoplasmic Reticulum Membrane] => PS(16:1(9Z)/18:1(9Z)) [Mitochondrial Inner Membrane]
3. PS(16:1(9Z)/18:1(9Z)) => Carbon dioxide + PE(16:1(9Z)/18:1(9Z)); enzyme: Phosphatidylserine decarboxylase proenzyme, mitochondrial (PISD)
4. Transport: PE(16:1(9Z)/18:1(9Z)) [Endoplasmic Reticulum Membrane] => PE(16:1(9Z)/18:1(9Z)) [Mitochondrial Inner Membrane]
5. Ethanolamine + Adenosine triphosphate => Adenosine diphosphate + Hydrogen Ion + O-Phosphoethanolamine; enzyme: Choline kinase alpha (CHKA); EC 2.7.1.82
6. Cytidine triphosphate + O-Phosphoethanolamine => CDP-Ethanolamine + Pyrophosphate; enzyme: Ethanolamine-phosphate cytidylyltransferase (PCYT2); EC 2.7.7.14
7. CDP-Ethanolamine + DG(16:1(9Z)/18:1(9Z)/0:0) => Cytidine monophosphate + PE(16:1(9Z)/18:1(9Z)); enzyme: Ethanolaminephosphotransferase 1 (SELENOI)

Linked pathways:
Phosphatidylcholine Biosynthesis via PC(16:1(9Z)/18:1(9Z))

Proteins:
Phosphatidylserine decarboxylase proenzyme, mitochondrial (PISD, Q58DH2); Ethanolamine-phosphate cytidylyltransferase (PCYT2, Q5EA75); Choline kinase alpha (CHKA, F1MI39); Phosphatidylserine synthase 1 (PTDSS1, Q2KHY9); Ethanolaminephosphotransferase 1 (SELENOI, Q17QM4)

Metabolites:
Adenosine diphosphate; Adenosine triphosphate; CDP-Ethanolamine; Carbon dioxide; Choline; Cytidine monophosphate; Cytidine triphosphate; DG(16:1(9Z)/18:1(9Z)/0:0); Ethanolamine; Hydrogen Ion; L-Serine; O-Phosphoethanolamine; PC(16:1(9Z)/18:1(9Z)); PE(16:1(9Z)/18:1(9Z)); PS(16:1(9Z)/18:1(9Z)); Pyrophosphate

References:
PMID 19393038, PMID 16305752, PMID 6859873

Pathway: Phosphatidylethanolamine Biosynthesis PE(16:1(9Z)/18:1(9Z)) (SMP0082346, PW083364)